One subsystem of Model Exported from COBRA Toolbox (emilpaulitz/PCM), a genome-scale metabolic model of Arabidopsis thaliana: 5 reactions and 8 genes.

- 3-Dehydroquinate <=> H2O, water + 3-Dehydroshikimate in the chloroplast. 3-dehydroquinate hydro-lyase (EC 4.2.1.10), no gene assigned.
- NADPH + H+, proton + 3-Dehydroshikimate => NADP+ + Shikimate in the chloroplast. shikimate:NADP+ 3-oxidoreductase (EC 1.1.1.25, 1.1.1.282), no gene assigned.
- Adenosine 5-triphosphate + Shikimate => Adenosine 5-diphosphate + H+, proton + Shikimate 3-phosphate in the chloroplast. SA kinase (EC 2.7.1.71), encoded by LOC122027595 or LOC122029896.
- Phosphoenolpyruvate + Shikimate 3-phosphate <=> Orthophosphate + 5-Enolpyruvyl-shikimate-3-phosphate in the chloroplast. phosphoenolpyruvate:3-phosphoshikimate 5-O-(1-carboxyvinyl)-transferase (EC 2.5.1.19), encoded by LOC121969568 or LOC121974701 or LOC122053367 or lcl_NC_055990.1_prot_XP_042471323.1_4276 or lcl_NC_055992.1_prot_XP_042375667.1_788 or lcl_NC_055993.1_prot_XP_042381808.1_731.
- 5-Enolpyruvyl-shikimate-3-phosphate => Orthophosphate + Chorismate in the chloroplast. 5-O-(1-Carboxyvinyl)-3-phosphoshikimate phosphate-lyase (chorismate-forming) (EC 4.2.3.5), no gene assigned.

Genes: LOC121969568, LOC121974701, LOC122053367, lcl_NC_055990.1_prot_XP_042471323.1_4276, lcl_NC_055992.1_prot_XP_042375667.1_788, lcl_NC_055993.1_prot_XP_042381808.1_731, LOC122027595, LOC122029896

Subsystem: MetaCyc:chorismate biosynthesis from 3-dehydroquinate